# Metabolic pathways - Sander lucioperca (pikeperch) (part 2 of 14)
KEGG pathway sluc01100
Organism: Sander lucioperca (pikeperch) (Eukaryotes > Animals > Fishes > other Teleostei)
The steps and any description are KEGG's general ones. This genome's genes are matched to them by orthology.

## N-glycan precursor biosynthesis (module M00055, complete in this genome)
2) N-Acetyl-D-glucosaminyldiphosphodolichol <=> N,N'-Chitobiosyldiphosphodolichol. UDP-N-acetyl-D-glucosamine + N-Acetyl-D-glucosaminyldiphosphodolichol <=> UDP + N,N'-Chitobiosyldiphosphodolichol (R05970, EC 2.4.1.141). Catalysed by beta-1,4-N-acetylglucosaminyltransferase: 116039199, alg13 (116049135); beta-1,4-N-acetylglucosaminyltransferase: alg14 (116055777).
3) N,N'-Chitobiosyldiphosphodolichol <=> (GlcNAc)2 (Man)1 (PP-Dol)1. GDP-D-mannose + N,N'-Chitobiosyldiphosphodolichol <=> GDP + G00003 (R05972, EC 2.4.1.142). Catalysed by beta-1,4-mannosyltransferase: alg1 (116063761).
4) (GlcNAc)2 (Man)1 (PP-Dol)1 <=> (GlcNAc)2 (Man)2 (PP-Dol)1. GDP-D-mannose + G00003 <=> GDP + G00004 (R05973, EC 2.4.1.132). Catalysed by alpha-1,3/alpha-1,6-mannosyltransferase: alg2 (116049473).
5) (GlcNAc)2 (Man)2 (PP-Dol)1 <=> (GlcNAc)2 (Man)3 (PP-Dol)1. GDP-D-mannose + G00004 <=> GDP + G00005 (R06238, EC 2.4.1.257). Catalysed by alpha-1,3/alpha-1,6-mannosyltransferase: alg2.
6) (GlcNAc)2 (Man)3 (PP-Dol)1 <=> (GlcNAc)2 (Man)4 (PP-Dol)1. G00005 + GDP-D-mannose <=> G10526 + GDP (R06127, EC 2.4.1.131). Catalysed by alpha-1,2-mannosyltransferase: alg11 (116044786), 116046590.
7) (GlcNAc)2 (Man)4 (PP-Dol)1 <=> (GlcNAc)2 (Man)5 (PP-Dol)1. G10526 + GDP-D-mannose <=> G00006 + GDP (R06128, EC 2.4.1.131). Catalysed by alpha-1,2-mannosyltransferase: alg11, 116046590.
8) (GlcNAc)2 (Man)5 (PP-Dol)1 <=> (GlcNAc)2 (Man)6 (PP-Dol)1. Dolichyl phosphate D-mannose + G00006 <=> Dolichyl phosphate + G10595 (R06258, EC 2.4.1.258). Catalysed by alpha-1,3-mannosyltransferase: alg3 (116037306).
9) (GlcNAc)2 (Man)6 (PP-Dol)1 <=> (GlcNAc)2 (Man)7 (PP-Dol)1. Dolichyl phosphate D-mannose + G10595 <=> Dolichyl phosphate + G10596 (R06259, EC 2.4.1.259). Catalysed by alpha-1,2-mannosyltransferase: alg9 (116064870).
10) (GlcNAc)2 (Man)7 (PP-Dol)1 <=> (GlcNAc)2 (Man)8 (PP-Dol)1. Dolichyl phosphate D-mannose + G10596 <=> Dolichyl phosphate + G10597 (R06260, EC 2.4.1.260). Catalysed by alpha-1,6-mannosyltransferase: alg12 (116039834).
11) (GlcNAc)2 (Man)8 (PP-Dol)1 <=> (GlcNAc)2 (Man)9 (PP-Dol)1. Dolichyl phosphate D-mannose + G10597 <=> Dolichyl phosphate + G00007 (R06261, EC 2.4.1.261). Catalysed by alpha-1,2-mannosyltransferase: alg9.
12) From the substrate of step 1: Dolichyl phosphate <=> Dolichyl beta-D-glucosyl phosphate. UDP-glucose + Dolichyl phosphate <=> UDP + Dolichyl beta-D-glucosyl phosphate (R01005, EC 2.4.1.117). Catalysed by dolichyl-phosphate beta-glucosyltransferase: alg5 (116036991).
13) Dolichyl beta-D-glucosyl phosphate + (GlcNAc)2 (Man)9 (PP-Dol)1 <=> (Glc)1 (GlcNAc)2 (Man)9 (PP-Dol)1. Dolichyl D-glucosyl phosphate + G00007 <=> Dolichyl phosphate + G10598 (R06262, EC 2.4.1.267). Catalysed by alpha-1,3-glucosyltransferase: alg6 (116039149).
14) (Glc)1 (GlcNAc)2 (Man)9 (PP-Dol)1 <=> (Glc)2 (GlcNAc)2 (Man)9 (PP-Dol)1. Dolichyl D-glucosyl phosphate + G10598 <=> Dolichyl phosphate + G10599 (R06263, EC 2.4.1.265). Catalysed by alpha-1,3-glucosyltransferase: alg8 (116062754).
15) (Glc)2 (GlcNAc)2 (Man)9 (PP-Dol)1 <=> (Glc)3 (GlcNAc)2 (Man)9 (PP-Dol)1. Dolichyl D-glucosyl phosphate + G10599 <=> Dolichyl phosphate + G00008 (R06264, EC 2.4.1.256). Catalysed by alpha-1,2-glucosyltransferase: alg10 (116039778).

## Citrate cycle (TCA cycle, Krebs cycle) (module M00009, complete in this genome)
1) Acetyl-CoA + Oxaloacetate <=> Citrate. Citrate + CoA <=> Acetyl-CoA + H2O + Oxaloacetate (R00351, EC 2.3.3.1). Catalysed by citrate synthase: cs (116043513).
2) Citrate <=> Isocitrate. Citrate <=> cis-Aconitate + H2O (R01325, EC 4.2.1.3). Catalysed by aconitate hydratase: aco2 (116048741), aco1 (116060911), 116065200. Then: Isocitrate <=> cis-Aconitate + H2O (R01900, EC 4.2.1.3). Catalysed by aconitate hydratase: aco2, aco1, 116065200. Alternatively: Citrate <=> Isocitrate (R01324, EC 4.2.1.3). Catalysed by aconitate hydratase: aco2, aco1, 116065200.
3) Isocitrate <=> 2-Oxoglutarate. Isocitrate + NADP+ <=> Oxalosuccinate + NADPH + H+ (R01899, EC 1.1.1.42). Catalysed by isocitrate dehydrogenase: idh2 (116038731), idh1 (116050683), 116060461. Then: Oxalosuccinate <=> 2-Oxoglutarate + CO2 (R00268, EC 1.1.1.42). Catalysed by isocitrate dehydrogenase: idh2, idh1, 116060461. Alternatively: Isocitrate + NADP+ <=> 2-Oxoglutarate + CO2 + NADPH + H+ (R00267, EC 1.1.1.42). Catalysed by isocitrate dehydrogenase: idh2, idh1, 116060461. Alternatively: Isocitrate + NAD+ <=> 2-Oxoglutarate + CO2 + NADH + H+ (R00709, EC 1.1.1.41). Catalysed by isocitrate dehydrogenase (NAD+): idh3b (116034874), 116036668, idh3a (116038439), idh3g (116039181), 116059373.
4) 2-Oxoglutarate + Enzyme N6-(lipoyl)lysine => [Dihydrolipoyllysine-residue succinyltransferase] S-succinyldihydrolipoyllysine. 2-Oxoglutarate + Thiamin diphosphate <=> 3-Carboxy-1-hydroxypropyl-ThPP + CO2 (R00621, EC 1.2.4.2). Catalysed by 2-oxoglutarate dehydrogenase E1 component: ogdhb (116041777), ogdhl (116054464), ogdha (116056665). Then: 3-Carboxy-1-hydroxypropyl-ThPP + Enzyme N6-(lipoyl)lysine <=> [Dihydrolipoyllysine-residue succinyltransferase] S-succinyldihydrolipoyllysine + Thiamin diphosphate (R03316, EC 1.2.4.2). Catalysed by 2-oxoglutarate dehydrogenase E1 component: ogdhb, ogdhl, ogdha. Alternatively: 2-Oxoglutarate + Enzyme N6-(lipoyl)lysine <=> [Dihydrolipoyllysine-residue succinyltransferase] S-succinyldihydrolipoyllysine + CO2 (R01700, EC 1.2.4.2). Catalysed by 2-oxoglutarate dehydrogenase E1 component: ogdhb, ogdhl, ogdha.
5) [Dihydrolipoyllysine-residue succinyltransferase] S-succinyldihydrolipoyllysine => Succinyl-CoA + Enzyme N6-(dihydrolipoyl)lysine. Succinyl-CoA + Enzyme N6-(dihydrolipoyl)lysine <=> CoA + [Dihydrolipoyllysine-residue succinyltransferase] S-succinyldihydrolipoyllysine (R02570, EC 2.3.1.61). Catalysed by 2-oxoglutarate dehydrogenase E2 component (dihydrolipoamide succinyltransferase): dlst (116035574), 116066177.
6) Enzyme N6-(dihydrolipoyl)lysine <=> Enzyme N6-(lipoyl)lysine. Enzyme N6-(dihydrolipoyl)lysine + NAD+ <=> Enzyme N6-(lipoyl)lysine + NADH + H+ (R07618, EC 1.8.1.4). Catalysed by dihydrolipoyl dehydrogenase: dldh (116036328).
7) Succinyl-CoA <=> Succinate. GTP + Succinate + CoA <=> GDP + Orthophosphate + Succinyl-CoA (R00432, EC 6.2.1.4). Catalysed by succinyl-CoA synthetase alpha subunit: suclg1 (116034245); succinyl-CoA synthetase beta subunit: suclg2 (116035133), sucla2 (116067591). Alternatively: ITP + Succinate + CoA <=> IDP + Orthophosphate + Succinyl-CoA (R00727, EC 6.2.1.4). Catalysed by succinyl-CoA synthetase alpha subunit: suclg1; succinyl-CoA synthetase beta subunit: suclg2, sucla2.
8) Succinate <=> Fumarate. Quinone + Succinate <=> Hydroquinone + Fumarate (R02164, EC 1.3.5.1). Catalysed by succinate dehydrogenase (ubiquinone) flavoprotein subunit: sdha (116035313); succinate dehydrogenase (ubiquinone) iron-sulfur subunit: 116040982, sdhb (116041607); succinate dehydrogenase (ubiquinone) cytochrome b560 subunit: sdhc (116040568); succinate dehydrogenase (ubiquinone) membrane anchor subunit: sdhdb (116038920).
9) Fumarate <=> (S)-Malate. (S)-Malate <=> Fumarate + H2O (R01082, EC 4.2.1.2). Catalysed by fumarate hydratase, class II: fh (116055297).
10) (S)-Malate <=> Oxaloacetate. (S)-Malate + NAD+ <=> Oxaloacetate + NADH + H+ (R00342, EC 1.1.1.37). Catalysed by malate dehydrogenase: 116052168, mdh1ab (116061686); malate dehydrogenase: mdh2 (116035224).

## Glycolysis (Embden-Meyerhof pathway), glucose => pyruvate (module M00001, complete in this genome)
1) alpha-D-Glucose <=> alpha-D-Glucose 6-phosphate. ATP + alpha-D-Glucose <=> ADP + alpha-D-Glucose 6-phosphate (R01786, EC 2.7.1.1, 2.7.1.2). Catalysed by hexokinase: 116049876, hk2 (116050489), 116055978, 116060693, hk1 (116060694); glucokinase: gck (116054258). Alternatively: alpha-D-Glucose + ADP <=> alpha-D-Glucose 6-phosphate + AMP (R09085, EC 2.7.1.147). Catalysed by ADP-dependent glucokinase: adpgk2 (116060554), adpgk (116061969).
2) alpha-D-Glucose 6-phosphate <=> D-Fructose 6-phosphate (R13199, EC 5.3.1.9). Catalysed by glucose-6-phosphate isomerase: gpib (116037629), gpia (116060806).
3) D-Fructose 6-phosphate <=> D-Fructose 1,6-bisphosphate. ATP + D-Fructose 6-phosphate <=> ADP + D-Fructose 1,6-bisphosphate (R00756, EC 2.7.1.11). Catalysed by 6-phosphofructokinase 1: 116039533, pfkla (116049655), pfkpa (116053637), 116055591, pfkmb (116065572).
4) D-Fructose 1,6-bisphosphate <=> Glycerone phosphate + D-Glyceraldehyde 3-phosphate (R01068, EC 4.1.2.13). Catalysed by fructose-bisphosphate aldolase, class I: 116045046, aldoca (116048470), aldoab (116061561), aldob (116064484), aldocb (116064825).
5) Glycerone phosphate <=> D-Glyceraldehyde 3-phosphate. D-Glyceraldehyde 3-phosphate <=> Glycerone phosphate (R01015, EC 5.3.1.1). Catalysed by triosephosphate isomerase (TIM): tpi1a (116046415), tpi1b (116049722).
6) D-Glyceraldehyde 3-phosphate <=> 3-Phospho-D-glyceroyl phosphate. D-Glyceraldehyde 3-phosphate + Orthophosphate + NAD+ <=> 3-Phospho-D-glyceroyl phosphate + NADH + H+ (R01061, EC 1.2.1.12). Catalysed by glyceraldehyde 3-phosphate dehydrogenase (phosphorylating): 116046405, gapdh (116049698); glyceraldehyde-3-phosphate dehydrogenase (phosphorylating), spermatogenic: gapdhs (116035263).
7) 3-Phospho-D-glyceroyl phosphate <=> 3-Phospho-D-glycerate. ATP + 3-Phospho-D-glycerate <=> ADP + 3-Phospho-D-glyceroyl phosphate (R01512, EC 2.7.2.3). Catalysed by phosphoglycerate kinase: pgk1 (116055980).
8) 3-Phospho-D-glycerate <=> 2-Phospho-D-glycerate. 2-Phospho-D-glycerate <=> 3-Phospho-D-glycerate (R01518, EC 5.4.2.11). Catalysed by 2,3-bisphosphoglycerate-dependent phosphoglycerate mutase: pgam1b (116042937), pgam2 (116048910), 116054035; bisphosphoglycerate/phosphoglycerate mutase: bpgm (116038699).
9) 2-Phospho-D-glycerate <=> Phosphoenolpyruvate. 2-Phospho-D-glycerate <=> Phosphoenolpyruvate + H2O (R00658, EC 4.2.1.11). Catalysed by enolase 1/2/3: eno1a (116040736), eno1b (116041584), eno2 (116046413), 116049719, eno3 (116060271); enolase 4: eno4 (116050385).
10) Phosphoenolpyruvate <=> Pyruvate. ATP + Pyruvate <=> ADP + Phosphoenolpyruvate (R00200, EC 2.7.1.40). Catalysed by pyruvate kinase: pkma (116037532), pkmb (116038673), pklr (116049595).

## O-glycan biosynthesis, mannose type (core M3) (module M00872, complete in this genome)
1) Dolichyl phosphate D-mannose + [Protein]-L-serine <=> (Man)1 (Ser/Thr)1. Dolichyl phosphate D-mannose + [Protein]-L-serine <=> Dolichyl phosphate + G13027 (R07620, EC 2.4.1.109). Catalysed by dolichyl-phosphate-mannose-protein mannosyltransferase: pomt2 (116035782), pomt1 (116056990).
2) (Man)1 (Ser/Thr)1 <=> (GlcNAc)1 (Man)1 (Ser/Thr)1. UDP-N-acetyl-D-glucosamine + G13027 <=> UDP + G13087 (R11407, EC 2.4.1.312). Catalysed by protein O-mannose beta-1,4-N-acetylglucosaminyltransferase: pomgnt2 (116066635).
3) (GlcNAc)1 (Man)1 (Ser/Thr)1 <=> O-mannose core M3. G13087 + UDP-N-acetyl-D-galactosamine <=> O-mannose core M3 + UDP (R12292, EC 2.4.1.313). Catalysed by beta-1,3-N-acetylgalactosaminyltransferase 2: b3galnt2 (116051160).
4) O-mannose core M3 <=> Phospho-core M3. O-mannose core M3 + ATP <=> Phospho-core M3 + ADP (R12293, EC 2.7.1.183). Catalysed by glycoprotein-mannosyl O6-kinase: pomk (116041376).
5) New starting compound: CTP + D-Ribitol 5-phosphate <=> CDP-ribitol. CTP + D-Ribitol 5-phosphate <=> Diphosphate + CDP-ribitol (R02921, EC 2.7.7.40). Catalysed by D-ribitol-5-phosphate cytidylyltransferase: crppa (116036085).
6) CDP-ribitol + Phospho-core M3 <=> (GalNAc)1 (GlcNAc)1 (Man)1 (Rib-ol)1 (P)2 (Ser/Thr)1. Phospho-core M3 + CDP-ribitol <=> G13093 + CMP (R12294, EC 2.7.8.-). Catalysed by fukutin: fktn (116065920).
7) (GalNAc)1 (GlcNAc)1 (Man)1 (Rib-ol)1 (P)2 (Ser/Thr)1 <=> (GalNAc)1 (GlcNAc)1 (Man)1 (Rib-ol)2 (P)3 (Ser/Thr)1. G13093 + CDP-ribitol <=> G13094 + CMP (R12295, EC 2.7.8.-). Catalysed by fukutin-related protein: fkrp (116047741).
8) (GalNAc)1 (GlcNAc)1 (Man)1 (Rib-ol)2 (P)3 (Ser/Thr)1 <=> (GalNAc)1 (GlcNAc)1 (Man)1 (Rib-ol)2 (Xyl)1 (P)3 (Ser/Thr)1. UDP-D-xylose + G13094 <=> UDP + G13095 (R12244, EC 2.4.2.61). Catalysed by alpha-dystroglycan beta1,4-xylosyltransferase: rxylt1 (116038615).
9) (GalNAc)1 (GlcNAc)1 (Man)1 (Rib-ol)2 (Xyl)1 (P)3 (Ser/Thr)1 <=> (GalNAc)1 (GlcA)1 (GlcNAc)1 (Man)1 (Rib-ol)2 (Xyl)1 (P)3 (Ser/Thr)1. G13095 + UDP-D-glucuronate <=> G13096 + UDP (R12296, EC 2.4.1.-). Catalysed by beta-1,4-glucuronyltransferase 1: b4gat1 (116053375).
10) (GalNAc)1 (GlcA)1 (GlcNAc)1 (Man)1 (Rib-ol)2 (Xyl)1 (P)3 (Ser/Thr)1 <=> (GalNAc)1 (GlcA)1 (GlcNAc)1 (Man)1 (Rib-ol)2 (Xyl)2 (P)3 (Ser/Thr)1. G13096 + UDP-D-xylose <=> G13097 + UDP (R12297, EC 2.4.2.-). Catalysed by glycosyltransferase-like protein LARGE: large2 (116061892), large1 (116062245).
11) (GalNAc)1 (GlcA)1 (GlcNAc)1 (Man)1 (Rib-ol)2 (Xyl)2 (P)3 (Ser/Thr)1 <=> (GalNAc)1 (GlcA)2 (GlcNAc)1 (Man)1 (Rib-ol)2 (Xyl)2 (P)3 (Ser/Thr)1. G13097 + UDP-D-glucuronate <=> G13098 + UDP (R12298, EC 2.4.1.-). Catalysed by glycosyltransferase-like protein LARGE: large2, large1.

## De novo purine biosynthesis, PRPP + glutamine => IMP (module M00048, complete in this genome)
1) 5-Phospho-alpha-D-ribose 1-diphosphate + L-Glutamine <=> 5-Phosphoribosylamine. 5-Phosphoribosylamine + Diphosphate + L-Glutamate <=> L-Glutamine + 5-Phospho-alpha-D-ribose 1-diphosphate + H2O (R01072, EC 2.4.2.14). Catalysed by amidophosphoribosyltransferase: ppat (116058808).
2) 5-Phosphoribosylamine <=> 5'-Phosphoribosylglycinamide. ATP + 5-Phosphoribosylamine + Glycine <=> ADP + Orthophosphate + 5'-Phosphoribosylglycinamide (R04144, EC 6.3.4.13). Catalysed by phosphoribosylamine--glycine ligase / phosphoribosylglycinamide formyltransferase / phosphoribosylformylglycinamidine cyclo-ligase: gart (116044481).
3) 5'-Phosphoribosylglycinamide <=> 5'-Phosphoribosyl-N-formylglycinamide. 10-Formyltetrahydrofolate + 5'-Phosphoribosylglycinamide <=> Tetrahydrofolate + 5'-Phosphoribosyl-N-formylglycinamide (R04325, EC 2.1.2.2). Catalysed by phosphoribosylamine--glycine ligase / phosphoribosylglycinamide formyltransferase / phosphoribosylformylglycinamidine cyclo-ligase: gart.
4) 5'-Phosphoribosyl-N-formylglycinamide <=> 2-(Formamido)-N1-(5'-phosphoribosyl)acetamidine. ATP + 5'-Phosphoribosyl-N-formylglycinamide + L-Glutamine + H2O <=> ADP + Orthophosphate + 2-(Formamido)-N1-(5'-phosphoribosyl)acetamidine + L-Glutamate (R04463, EC 6.3.5.3). Catalysed by phosphoribosylformylglycinamidine synthase: pfas (116063274).
5) 2-(Formamido)-N1-(5'-phosphoribosyl)acetamidine <=> Aminoimidazole ribotide. ATP + 2-(Formamido)-N1-(5'-phosphoribosyl)acetamidine <=> ADP + Orthophosphate + Aminoimidazole ribotide (R04208, EC 6.3.3.1). Catalysed by phosphoribosylamine--glycine ligase / phosphoribosylglycinamide formyltransferase / phosphoribosylformylglycinamidine cyclo-ligase: gart.
6) Aminoimidazole ribotide <=> 5-Carboxyamino-1-(5-phospho-D-ribosyl)imidazole. Reaction R07404. No gene is listed for this step.
7) 5-Carboxyamino-1-(5-phospho-D-ribosyl)imidazole <=> 1-(5-Phospho-D-ribosyl)-5-amino-4-imidazolecarboxylate. Reaction R07405. No gene is listed for this step.
- Alternative to steps 6-7: Aminoimidazole ribotide <=> 1-(5-Phospho-D-ribosyl)-5-amino-4-imidazolecarboxylate. 1-(5-Phospho-D-ribosyl)-5-amino-4-imidazolecarboxylate <=> Aminoimidazole ribotide + CO2 (R04209, EC 4.1.1.21). Catalysed by phosphoribosylaminoimidazole carboxylase / phosphoribosylaminoimidazole-succinocarboxamide synthase: paics (116058805).
8) 1-(5-Phospho-D-ribosyl)-5-amino-4-imidazolecarboxylate <=> 1-(5'-Phosphoribosyl)-5-amino-4-(N-succinocarboxamide)-imidazole. ATP + 1-(5-Phospho-D-ribosyl)-5-amino-4-imidazolecarboxylate + L-Aspartate <=> ADP + Orthophosphate + 1-(5'-Phosphoribosyl)-5-amino-4-(N-succinocarboxamide)-imidazole (R04591, EC 6.3.2.6). Catalysed by phosphoribosylaminoimidazole carboxylase / phosphoribosylaminoimidazole-succinocarboxamide synthase: paics.
9) 1-(5'-Phosphoribosyl)-5-amino-4-(N-succinocarboxamide)-imidazole <=> 1-(5'-Phosphoribosyl)-5-amino-4-imidazolecarboxamide. 1-(5'-Phosphoribosyl)-5-amino-4-(N-succinocarboxamide)-imidazole <=> Fumarate + 1-(5'-Phosphoribosyl)-5-amino-4-imidazolecarboxamide (R04559, EC 4.3.2.2). Catalysed by adenylosuccinate lyase: adsl (116065259).
10) 1-(5'-Phosphoribosyl)-5-amino-4-imidazolecarboxamide <=> 1-(5'-Phosphoribosyl)-5-formamido-4-imidazolecarboxamide. 10-Formyltetrahydrofolate + 1-(5'-Phosphoribosyl)-5-amino-4-imidazolecarboxamide <=> Tetrahydrofolate + 1-(5'-Phosphoribosyl)-5-formamido-4-imidazolecarboxamide (R04560, EC 2.1.2.3). Catalysed by phosphoribosylaminoimidazolecarboxamide formyltransferase / IMP cyclohydrolase: atic (116054714).
11) 1-(5'-Phosphoribosyl)-5-formamido-4-imidazolecarboxamide <=> IMP. IMP + H2O <=> 1-(5'-Phosphoribosyl)-5-formamido-4-imidazolecarboxamide (R01127, EC 3.5.4.10). Catalysed by phosphoribosylaminoimidazolecarboxamide formyltransferase / IMP cyclohydrolase: atic.

## Lysine degradation, lysine => saccharopine => acetoacetyl-CoA (module M00032, complete in this genome)
1) L-Lysine <=> N6-(L-1,3-Dicarboxypropyl)-L-lysine. N6-(L-1,3-Dicarboxypropyl)-L-lysine + NADP+ + H2O <=> L-Lysine + 2-Oxoglutarate + NADPH + H+ (R00716, EC 1.5.1.8). Catalysed by alpha-aminoadipic semialdehyde synthase: aass (116036255).
2) N6-(L-1,3-Dicarboxypropyl)-L-lysine <=> L-2-Aminoadipate 6-semialdehyde. N6-(L-1,3-Dicarboxypropyl)-L-lysine + NAD+ + H2O <=> L-Glutamate + L-2-Aminoadipate 6-semialdehyde + NADH + H+ (R02313, EC 1.5.1.9). Catalysed by alpha-aminoadipic semialdehyde synthase: aass.
3) L-2-Aminoadipate 6-semialdehyde <=> L-2-Aminoadipate. L-2-Aminoadipate 6-semialdehyde + NAD+ + H2O <=> L-2-Aminoadipate + NADH + H+ (R03102, EC 1.2.1.31). Catalysed by aldehyde dehydrogenase family 7 member A1: aldh7a1 (116055256). Alternatively: L-2-Aminoadipate 6-semialdehyde + NADP+ + H2O <=> L-2-Aminoadipate + NADPH + H+ (R03103, EC 1.2.1.31). Catalysed by aldehyde dehydrogenase family 7 member A1: aldh7a1.
4) L-2-Aminoadipate <=> 2-Oxoadipate. L-2-Aminoadipate + 2-Oxoglutarate <=> 2-Oxoadipate + L-Glutamate (R01939, EC 2.6.1.39). Catalysed by kynurenine/2-aminoadipate aminotransferase: aadat (116053376).
5) 2-Oxoadipate + Enzyme N6-(lipoyl)lysine => [Dihydrolipoyllysine-residue succinyltransferase] S-glutaryldihydrolipoyllysine. 2-Oxoadipate + Enzyme N6-(lipoyl)lysine <=> [Dihydrolipoyllysine-residue succinyltransferase] S-glutaryldihydrolipoyllysine + CO2 (R01940, EC 1.2.4.-). Catalysed by 2-oxoadipate dehydrogenase E1 component: dhtkd1 (116038313). Alternatively: 2-Oxoadipate + Thiamin diphosphate <=> 4-Carboxy-1-hydroxybutyryl-ThPP + CO2 (R13166, EC 1.2.4.-). Catalysed by 2-oxoadipate dehydrogenase E1 component: dhtkd1. Then: 4-Carboxy-1-hydroxybutyryl-ThPP + Enzyme N6-(lipoyl)lysine <=> [Dihydrolipoyllysine-residue succinyltransferase] S-glutaryldihydrolipoyllysine + Thiamin diphosphate (R13167, EC 1.2.4.-). Catalysed by 2-oxoadipate dehydrogenase E1 component: dhtkd1.
6) [Dihydrolipoyllysine-residue succinyltransferase] S-glutaryldihydrolipoyllysine => Glutaryl-CoA. Glutaryl-CoA + Enzyme N6-(dihydrolipoyl)lysine <=> CoA + [Dihydrolipoyllysine-residue succinyltransferase] S-glutaryldihydrolipoyllysine (R02571, EC 2.3.1.61). Catalysed by 2-oxoglutarate dehydrogenase E2 component (dihydrolipoamide succinyltransferase): dlst, 116066177.
- Alternative to steps 5-6: 2-Oxoadipate <=> Glutaryl-CoA. 2-Oxoadipate + CoA + NAD+ <=> Glutaryl-CoA + CO2 + NADH + H+ (R01933, EC 1.2.1.-). Catalysed by dihydrolipoyl dehydrogenase: dldh; 2-oxoglutarate dehydrogenase E2 component (dihydrolipoamide succinyltransferase): dlst, 116066177; 2-oxoadipate dehydrogenase E1 component: dhtkd1.
7) New starting compound: Enzyme N6-(dihydrolipoyl)lysine <=> Enzyme N6-(lipoyl)lysine. Reaction R07618 (dldh), as in step 6 of module M00009.
8) From the product of step 6: Glutaryl-CoA <=> Crotonoyl-CoA. Glutaryl-CoA + Electron-transferring flavoprotein <=> Crotonoyl-CoA + Reduced electron-transferring flavoprotein + CO2 (R02488, EC 1.3.8.6). Catalysed by glutaryl-CoA dehydrogenase: 116039556, 116046743.
9) Crotonoyl-CoA <=> (S)-3-Hydroxybutanoyl-CoA. Reaction R03026 (echs1, ehhadh, hadhab, hadhaa), as in step 26 of module M00087.
10) (S)-3-Hydroxybutanoyl-CoA <=> Acetoacetyl-CoA. Reaction R01975 (hadh, ehhadh), as in step 27 of module M00087.

## Methionine salvage pathway (module M00034, complete in this genome)
1) L-Methionine <=> S-Adenosyl-L-methionine. Orthophosphate + Diphosphate + S-Adenosyl-L-methionine <=> ATP + L-Methionine + H2O (R00177, EC 2.5.1.6). Catalysed by S-adenosylmethionine synthetase: mat2b (116034891), mat2aa (116035032), mat2al (116051070), mat1a (116054242), mat2ab (116056677), 116060942.
2) S-Adenosyl-L-methionine <=> S-Adenosylmethioninamine. S-Adenosyl-L-methionine + H+ <=> S-Adenosylmethioninamine + CO2 (R00178, EC 4.1.1.50). Catalysed by S-adenosylmethionine decarboxylase: amd1 (116040327).
3) S-Adenosylmethioninamine <=> 5'-Methylthioadenosine. S-Adenosylmethioninamine + Putrescine <=> 5'-Methylthioadenosine + Spermidine (R01920, EC 2.5.1.16). Catalysed by spermidine synthase: srm (116041035).
4) 5'-Methylthioadenosine <=> 5-Methylthio-D-ribose. Reaction R01401. No gene is listed for this step.
5) 5-Methylthio-D-ribose <=> S-Methyl-5-thio-D-ribose 1-phosphate. Reaction R04143. No gene is listed for this step.
- Alternative to steps 4-5: 5'-Methylthioadenosine <=> S-Methyl-5-thio-D-ribose 1-phosphate. 5'-Methylthioadenosine + Orthophosphate <=> Adenine + S-Methyl-5-thio-D-ribose 1-phosphate (R01402, EC 2.4.2.28). Catalysed by 5'-methylthioadenosine phosphorylase: mtap (116034258); purine-nucleoside/S-methyl-5'-thioadenosine phosphorylase / adenosine deaminase: lacc1 (116046634).
6) S-Methyl-5-thio-D-ribose 1-phosphate <=> S-Methyl-5-thio-D-ribulose 1-phosphate (R04420, EC 5.3.1.23). Catalysed by methylthioribose-1-phosphate isomerase: mri1 (116042582).
7) S-Methyl-5-thio-D-ribulose 1-phosphate <=> 2,3-Diketo-5-methylthiopentyl-1-phosphate. S-Methyl-5-thio-D-ribulose 1-phosphate <=> 2,3-Diketo-5-methylthiopentyl-1-phosphate + H2O (R07392, EC 4.2.1.109). Catalysed by methylthioribulose-1-phosphate dehydratase: 116043434.
8) 2,3-Diketo-5-methylthiopentyl-1-phosphate <=> 2-Hydroxy-3-keto-5-methylthiopentenyl-1-phosphate. Reaction R07393. No gene is listed for this step.
9) 2-Hydroxy-3-keto-5-methylthiopentenyl-1-phosphate <=> 1,2-Dihydroxy-5-(methylthio)pent-1-en-3-one. Reaction R07394. No gene is listed for this step.
- Alternative to steps 8-9: 2,3-Diketo-5-methylthiopentyl-1-phosphate <=> 1,2-Dihydroxy-5-(methylthio)pent-1-en-3-one. 2,3-Diketo-5-methylthiopentyl-1-phosphate + H2O <=> 1,2-Dihydroxy-5-(methylthio)pent-1-en-3-one + Orthophosphate (R07395, EC 3.1.3.77). Catalysed by enolase-phosphatase E1: enoph1 (116051059).
10) 1,2-Dihydroxy-5-(methylthio)pent-1-en-3-one <=> 4-Methylthio-2-oxobutanoic acid. 1,2-Dihydroxy-5-(methylthio)pent-1-en-3-one + Oxygen <=> 4-Methylthio-2-oxobutanoic acid + Formate (R07364, EC 1.13.11.54). Catalysed by 1,2-dihydroxy-3-keto-5-methylthiopentene dioxygenase: adi1 (116065801).
11) 4-Methylthio-2-oxobutanoic acid <=> L-Methionine. 4-Methylthio-2-oxobutanoic acid + L-Glutamate <=> L-Methionine + 2-Oxoglutarate (R07396, EC 2.6.1.5). Catalysed by tyrosine aminotransferase: tat (116040169).

## Leucine degradation, leucine => acetoacetate + acetyl-CoA (module M00036, complete in this genome)
1) L-Leucine <=> 4-Methyl-2-oxopentanoate. L-Leucine + 2-Oxoglutarate <=> 4-Methyl-2-oxopentanoate + L-Glutamate (R01090, EC 2.6.1.42). Catalysed by branched-chain amino acid aminotransferase: bcat1 (116054781), bcat2 (116063826).
2) 4-Methyl-2-oxopentanoate + Enzyme N6-(lipoyl)lysine => [Dihydrolipoyllysine-residue (2-methylpropanoyl)transferase] S-(3-methylbutanoyl)dihydrolipoyllysine. 4-Methyl-2-oxopentanoate + Thiamin diphosphate <=> 3-Methyl-1-hydroxybutyl-ThPP + CO2 (R07601, EC 1.2.4.4). Catalysed by 2-oxoisovalerate dehydrogenase E1 component subunit alpha: bckdha (116041144); 2-oxoisovalerate dehydrogenase E1 component subunit beta: bckdhb (116066610). Then: 3-Methyl-1-hydroxybutyl-ThPP + Enzyme N6-(lipoyl)lysine <=> [Dihydrolipoyllysine-residue (2-methylpropanoyl)transferase] S-(3-methylbutanoyl)dihydrolipoyllysine + Thiamin diphosphate (R07602, EC 1.2.4.4). Catalysed by 2-oxoisovalerate dehydrogenase E1 component subunit alpha: bckdha; 2-oxoisovalerate dehydrogenase E1 component subunit beta: bckdhb.
3) [Dihydrolipoyllysine-residue (2-methylpropanoyl)transferase] S-(3-methylbutanoyl)dihydrolipoyllysine <=> 3-Methylbutanoyl-CoA + Enzyme N6-(dihydrolipoyl)lysine. 3-Methylbutanoyl-CoA + Enzyme N6-(dihydrolipoyl)lysine <=> CoA + [Dihydrolipoyllysine-residue (2-methylpropanoyl)transferase] S-(3-methylbutanoyl)dihydrolipoyllysine (R04097, EC 2.3.1.168). Catalysed by 2-oxoisovalerate dehydrogenase E2 component (dihydrolipoyl transacylase): dbt (116034470).
4) Enzyme N6-(dihydrolipoyl)lysine <=> Enzyme N6-(lipoyl)lysine. Reaction R07618 (dldh), as in step 6 of module M00009.
5) From the product of step 3: 3-Methylbutanoyl-CoA <=> 3-Methylcrotonyl-CoA. 3-Methylbutanoyl-CoA + FAD <=> 3-Methylcrotonyl-CoA + FADH2 (R04095, EC 1.3.8.4, 1.3.8.7). Catalysed by acyl-CoA dehydrogenase: acadm; isovaleryl-CoA dehydrogenase: ivd (116035462).
6) 3-Methylcrotonyl-CoA <=> 3-Methylglutaconyl-CoA. ATP + 3-Methylcrotonyl-CoA + HCO3- <=> ADP + Orthophosphate + 3-Methylglutaconyl-CoA (R04138, EC 6.4.1.4). Catalysed by 3-methylcrotonyl-CoA carboxylase alpha subunit: mccc1 (116038170); 3-methylcrotonyl-CoA carboxylase beta subunit: si:ch211-198n5.11 (116038151), mccc2 (116054154).
7) 3-Methylglutaconyl-CoA <=> (S)-3-Hydroxy-3-methylglutaryl-CoA. (S)-3-Hydroxy-3-methylglutaryl-CoA <=> 3-Methylglutaconyl-CoA + H2O (R02085, EC 4.2.1.18). Catalysed by methylglutaconyl-CoA hydratase: auh (116038018).
8) (S)-3-Hydroxy-3-methylglutaryl-CoA <=> Acetoacetate. (S)-3-Hydroxy-3-methylglutaryl-CoA <=> Acetyl-CoA + Acetoacetate (R01360, EC 4.1.3.4). Catalysed by hydroxymethylglutaryl-CoA lyase: hmgcl (116042457), hmgcll1 (116052707).

## GPI-anchor biosynthesis, core oligosaccharide (module M00065, complete in this genome)
1) 1-Phosphatidyl-D-myo-inositol <=> (GlcNAc)1 (Ino-P)1. UDP-N-acetyl-D-glucosamine + 1-Phosphatidyl-D-myo-inositol <=> UDP + G00143 (R05916, EC 2.4.1.198). Catalysed by phosphatidylinositol N-acetylglucosaminyltransferase subunit A: piga (116046599); phosphatidylinositol N-acetylglucosaminyltransferase subunit H: pigh (116066505); phosphatidylinositol N-acetylglucosaminyltransferase subunit C: pigc (116058773); phosphatidylinositol N-acetylglucosaminyltransferase subunit Q: pigq (116063749); phosphatidylinositol N-acetylglucosaminyltransferase subunit P: 116061008, pigp (116061014); dolichol phosphate-mannose biosynthesis regulatory protein: dpm2 (116041452); phosphatidylinositol N-acetylglucosaminyltransferase subunit Y: 116045018, 116048678.
2) (GlcNAc)1 (Ino-P)1 <=> (GlcN)1 (Ino-P)1. G00143 + H2O <=> G00144 + Acetate (R05917, EC 3.5.1.89). Catalysed by N-acetylglucosaminylphosphatidylinositol deacetylase: pigl (116058134).
3) (GlcN)1 (Ino-P)1 <=> (GlcN)1 (Ino(acyl)-P)1. G00144 + Palmitoyl-CoA <=> G00145 + CoA (R05918, EC 2.3.-.-). Catalysed by glucosaminylphosphatidylinositol acyltransferase: pigw (116058166).
4) (GlcN)1 (Ino(acyl)-P)1 <=> (GlcN)1 (Ino(acyl)-P)1 (Man)1. Dolichyl phosphate D-mannose + G00145 <=> Dolichyl phosphate + G00146 (R05919, EC 2.4.1.-). Catalysed by GPI mannosyltransferase 1 subunit M: pigm (116055757); GPI mannosyltransferase 1 subunit X: pigx (116058925).
5) (GlcN)1 (Ino(acyl)-P)1 (Man)1 <=> (GlcN)1 (Ino(acyl)-P)1 (Man)2. G00146 + Dolichyl phosphate D-mannose <=> G13128 + Dolichyl phosphate (R12350, EC 2.4.1.-). Catalysed by GPI mannosyltransferase 2: pigv (116049269).
6) (GlcN)1 (Ino(acyl)-P)1 (Man)2 <=> (GlcN)1 (Ino(acyl)-P)1 (Man)2 (EtN)1 (P)1. G13128 + Phosphatidylethanolamine <=> G00148 + 1,2-Diacyl-sn-glycerol (R12351, EC 2.7.-.-). Catalysed by GPI ethanolamine phosphate transferase 1: pign (116037998).
7) (GlcN)1 (Ino(acyl)-P)1 (Man)2 (EtN)1 (P)1 <=> (GlcN)1 (Ino(acyl)-P)1 (Man)3 (EtN)1 (P)1. Dolichyl phosphate D-mannose + G00148 <=> Dolichyl phosphate + G00149 (R05922, EC 2.4.1.-). Catalysed by GPI mannosyltransferase 3: pigb (116060553).
